Pathway: Biosynthesis of cofactors - Providencia lanzhouensis (part 2 of 2)
KEGG pathway plaz01240
Organism: Providencia lanzhouensis (Prokaryotes > Bacteria > Enterobacteria > Providencia)
Projected from a reference pathway through KEGG orthologs, so not all of it need apply to this organism.

De novo pyrimidine biosynthesis, glutamine (+ PRPP) => UMP (module M00051, complete in this genome)
(3) N-Carbamoyl-L-aspartate => (S)-Dihydroorotate. (S)-Dihydroorotate + H2O <=> N-Carbamoyl-L-aspartate (R01993, EC 3.5.2.3). Catalysed by dihydroorotase: pyrC (ACIH2S_06855), ACIH2S_16070.
(4) (S)-Dihydroorotate => Orotate. (S)-Dihydroorotate + Quinone <=> Orotate + Hydroquinone (R01868, EC 1.3.5.2). Catalysed by dihydroorotate dehydrogenase: pyrD (ACIH2S_06565).
(5) Orotate + 5-Phospho-alpha-D-ribose 1-diphosphate => Orotidine 5'-phosphate. Orotidine 5'-phosphate + Diphosphate <=> Orotate + 5-Phospho-alpha-D-ribose 1-diphosphate (R01870, EC 2.4.2.10). Catalysed by orotate phosphoribosyltransferase: pyrE (ACIH2S_19225).
(6) Orotidine 5'-phosphate => UMP. Orotidine 5'-phosphate <=> UMP + CO2 (R00965, EC 4.1.1.23). Catalysed by orotidine-5'-phosphate decarboxylase: pyrF (ACIH2S_09795).

Pyrimidine ribonucleotide biosynthesis, UMP => UDP/UTP,CDP/CTP (module M00052, complete in this genome)
(1) UMP <=> UDP. ATP + UMP <=> ADP + UDP (R00158, EC 2.7.4.22). Catalysed by uridylate kinase: pyrH (ACIH2S_15405).
(2) UDP <=> UTP. ATP + UDP <=> ADP + UTP (R00156, EC 2.7.4.6). Catalysed by nucleoside-diphosphate kinase: ndk (ACIH2S_12710).
(3) UTP => CTP. ATP + UTP + Ammonia <=> ADP + Orthophosphate + CTP (R00571, EC 6.3.4.2). Catalysed by CTP synthase: pyrG (ACIH2S_14780). Alternatively: ATP + UTP + L-Glutamine + H2O <=> ADP + Orthophosphate + CTP + L-Glutamate (R00573, EC 6.3.4.2). Catalysed by CTP synthase: pyrG.
(4) CTP <=> CDP. ATP + CDP <=> ADP + CTP (R00570, EC 2.7.4.6). Catalysed by nucleoside-diphosphate kinase: ndk.

NAD biosynthesis, aspartate => quinolinate => NAD (module M00115, complete in this genome)
(1) L-Aspartate => Iminoaspartate. L-Aspartate + Oxygen <=> Iminoaspartate + Hydrogen peroxide (R00481, EC 1.4.3.16). Catalysed by L-aspartate oxidase: nadB (ACIH2S_13230).
(2) Iminoaspartate => Quinolinate. Quinolinate + 2 H2O + Orthophosphate <=> Iminoaspartate + Glycerone phosphate (R04292, EC 2.5.1.72). Catalysed by quinolinate synthase: nadA (ACIH2S_05430).
(3) Quinolinate => Nicotinate D-ribonucleotide. Nicotinate D-ribonucleotide + Diphosphate + CO2 <=> Quinolinate + 5-Phospho-alpha-D-ribose 1-diphosphate (R03348, EC 2.4.2.19). Catalysed by nicotinate-nucleotide pyrophosphorylase (carboxylating): nadC (ACIH2S_13985).
(4) Nicotinate D-ribonucleotide => Deamino-NAD+. ATP + Nicotinate D-ribonucleotide <=> Diphosphate + Deamino-NAD+ (R03005, EC 2.7.7.18). Catalysed by nicotinate-nucleotide adenylyltransferase: nadD (ACIH2S_05035).
(5) Deamino-NAD+ => NAD+. ATP + Deamino-NAD+ + L-Glutamine + H2O <=> AMP + Diphosphate + NAD+ + L-Glutamate (R00257, EC 6.3.5.1). Catalysed by NAD+ synthase (glutamine-hydrolysing): ACIH2S_12805.

Pantothenate biosynthesis, valine/L-aspartate => pantothenate (module M00119, complete in this genome)
(1) L-Valine <=> 3-Methyl-2-oxobutanoic acid. L-Valine + 2-Oxoglutarate <=> 3-Methyl-2-oxobutanoic acid + L-Glutamate (R01214, EC 2.6.1.42). Catalysed by branched-chain amino acid aminotransferase: ACIH2S_18420.
(2) 3-Methyl-2-oxobutanoic acid => 2-Dehydropantoate. 5,10-Methylenetetrahydrofolate + 3-Methyl-2-oxobutanoic acid + H2O <=> Tetrahydrofolate + 2-Dehydropantoate (R01226, EC 2.1.2.11). Catalysed by 3-methyl-2-oxobutanoate hydroxymethyltransferase: panB (ACIH2S_14855).
(3) 2-Dehydropantoate => (R)-Pantoate. (R)-Pantoate + NADP+ <=> 2-Dehydropantoate + NADPH + H+ (R02472, EC 1.1.1.169). Catalysed by 2-dehydropantoate 2-reductase: panE (ACIH2S_03915).
(4) New starting compound: L-Aspartate => beta-Alanine. L-Aspartate <=> beta-Alanine + CO2 (R00489, EC 4.1.1.11). Catalysed by aspartate 1-decarboxylase: panD (ACIH2S_14865).
(5) (R)-Pantoate + beta-Alanine => Pantothenate. ATP + (R)-Pantoate + beta-Alanine <=> AMP + Diphosphate + Pantothenate (R02473, EC 6.3.2.1). Catalysed by pantoate--beta-alanine ligase: panC (ACIH2S_14860).

Coenzyme A biosynthesis, pantothenate => CoA (module M00120, complete in this genome)
(1) Pantothenate => D-4'-Phosphopantothenate. ATP + Pantothenate <=> ADP + D-4'-Phosphopantothenate (R03018, EC 2.7.1.33). Catalysed by type I pantothenate kinase: coaA (ACIH2S_18725).
(2) D-4'-Phosphopantothenate => (R)-4'-Phosphopantothenoyl-L-cysteine. CTP + D-4'-Phosphopantothenate + L-Cysteine <=> CMP + Diphosphate + (R)-4'-Phosphopantothenoyl-L-cysteine (R04231, EC 6.3.2.5). Catalysed by phosphopantothenoylcysteine decarboxylase / phosphopantothenate---cysteine ligase: coaBC (ACIH2S_19210).
(3) (R)-4'-Phosphopantothenoyl-L-cysteine => Pantetheine 4'-phosphate. (R)-4'-Phosphopantothenoyl-L-cysteine <=> Pantetheine 4'-phosphate + CO2 (R03269, EC 4.1.1.36). Catalysed by phosphopantothenoylcysteine decarboxylase / phosphopantothenate---cysteine ligase: coaBC.
(4) Pantetheine 4'-phosphate => Dephospho-CoA. ATP + Pantetheine 4'-phosphate <=> Diphosphate + Dephospho-CoA (R03035, EC 2.7.7.3). Catalysed by pantetheine-phosphate adenylyltransferase: coaD (ACIH2S_19155).
(5) Dephospho-CoA => CoA. ATP + Dephospho-CoA <=> ADP + CoA (R00130, EC 2.7.1.24). Catalysed by dephospho-CoA kinase: coaE (ACIH2S_14010).

Biotin biosynthesis, pimeloyl-ACP/CoA => biotin (module M00123, complete in this genome)
(1) Pimeloyl-[acyl-carrier protein] => 8-Amino-7-oxononanoate. Pimeloyl-[acyl-carrier protein] + L-Alanine <=> 8-Amino-7-oxononanoate + Acyl-carrier protein + CO2 (R10124, EC 2.3.1.47). Catalysed by 8-amino-7-oxononanoate synthase: bioF (ACIH2S_05510).
(2) New starting compound: Pimeloyl-CoA => 8-Amino-7-oxononanoate. Pimeloyl-CoA + L-Alanine <=> 8-Amino-7-oxononanoate + CoA + CO2 (R03210, EC 2.3.1.47). Catalysed by 8-amino-7-oxononanoate synthase: bioF.
(3) 8-Amino-7-oxononanoate => 7,8-Diaminononanoate. S-Adenosyl-L-methionine + 8-Amino-7-oxononanoate <=> S-Adenosyl-4-methylthio-2-oxobutanoate + 7,8-Diaminononanoate (R03231, EC 2.6.1.62). Catalysed by adenosylmethionine---8-amino-7-oxononanoate aminotransferase: bioA (ACIH2S_05500).
(4) 7,8-Diaminononanoate => Dethiobiotin. ATP + 7,8-Diaminononanoate + CO2 <=> ADP + Orthophosphate + Dethiobiotin (R03182, EC 6.3.3.3). Catalysed by dethiobiotin synthetase: bioD (ACIH2S_05520), bioD (ACIH2S_09680).
(5) Dethiobiotin => Biotin. Dethiobiotin + Sulfur donor + 2 S-Adenosyl-L-methionine + 2 e- + 2 H+ <=> Biotin + 2 L-Methionine + 2 5'-Deoxyadenosine (R01078, EC 2.8.1.6). Catalysed by biotin synthase: bioB (ACIH2S_05505).

Molybdenum cofactor biosynthesis, GTP => molybdenum cofactor (module M00880, complete in this genome)
(1) GTP => (8S)-3',8-Cyclo-7,8-dihydroguanosine 5'-triphosphate. GTP + S-Adenosyl-L-methionine + Reduced acceptor <=> (8S)-3',8-Cyclo-7,8-dihydroguanosine 5'-triphosphate + 5'-Deoxyadenosine + L-Methionine + Acceptor (R09394, EC 4.1.99.22). Catalysed by GTP 3',8-cyclase: moaA (ACIH2S_05560).
(2) (8S)-3',8-Cyclo-7,8-dihydroguanosine 5'-triphosphate => Precursor Z. (8S)-3',8-Cyclo-7,8-dihydroguanosine 5'-triphosphate + H2O <=> Precursor Z + Diphosphate (R11372, EC 4.6.1.17). Catalysed by cyclic pyranopterin monophosphate synthase: moaC (ACIH2S_05565).
(3) Precursor Z => Molybdopterin. Precursor Z + 2 Thiocarboxy-[sulfur-carrier protein] <=> Molybdopterin + 2 Sulfur-carrier protein (R09395, EC 2.8.1.12). Catalysed by molybdopterin synthase catalytic subunit: moaE (ACIH2S_05575).
(4) Molybdopterin => Adenylated molybdopterin. ATP + Molybdopterin <=> Diphosphate + Adenylated molybdopterin (R09726, EC 2.7.7.75). Catalysed by molybdopterin adenylyltransferase: mog (ACIH2S_03600).
(5) Adenylated molybdopterin => Molybdoenzyme molybdenum cofactor. Adenylated molybdopterin + Molybdate <=> Molybdoenzyme molybdenum cofactor + AMP + H2O (R09735, EC 2.10.1.1). Catalysed by molybdopterin molybdotransferase: moeA (ACIH2S_05685).

Adenine ribonucleotide biosynthesis, IMP => ADP,ATP (module M00049, complete in this genome)
(1) IMP => N6-(1,2-Dicarboxyethyl)-AMP. GTP + IMP + L-Aspartate <=> GDP + Orthophosphate + N6-(1,2-Dicarboxyethyl)-AMP (R01135, EC 6.3.4.4). Catalysed by adenylosuccinate synthase: ACIH2S_18045.
(2) N6-(1,2-Dicarboxyethyl)-AMP => AMP. N6-(1,2-Dicarboxyethyl)-AMP <=> Fumarate + AMP (R01083, EC 4.3.2.2). Catalysed by adenylosuccinate lyase: purB (ACIH2S_11250).
(3) AMP => ADP. ATP + AMP <=> 2 ADP (R00127, EC 2.7.4.3). Catalysed by adenylate kinase: adk (ACIH2S_14690).
(4) ADP => ATP. ATP + NDP <=> ADP + Nucleoside triphosphate (R00331, EC 2.7.4.6). Catalysed by nucleoside-diphosphate kinase: ndk.

Lipoic acid biosynthesis, plants and bacteria, octanoyl-ACP => dihydrolipoyl-E2/H (module M00881, complete in this genome)
(1) Octanoyl-[acp] => [Lipoyl-carrier protein E2]-N6-octanoyl-L-lysine. Octanoyl-[acp] + Lipoyl-carrier protein E2 <=> [Lipoyl-carrier protein E2]-N6-octanoyl-L-lysine + Acyl-carrier protein (R12427, EC 2.3.1.181). Catalysed by lipoyl(octanoyl) transferase: lipB (ACIH2S_04995).
(2) [Lipoyl-carrier protein E2]-N6-octanoyl-L-lysine => Enzyme N6-(dihydrolipoyl)lysine. [Lipoyl-carrier protein E2]-N6-octanoyl-L-lysine + [Fe-S] cluster scaffold protein carrying a [4Fe-4S]2+ cluster + 2 S-Adenosyl-L-methionine + 2 Reduced [2Fe-2S] ferredoxin + 8 H+ <=> Enzyme N6-(dihydrolipoyl)lysine + [Fe-S] cluster scaffold protein + 2 Hydrogen sulfide + 4 Fe2+ + 2 L-Methionine + 2 5'-Deoxyadenosine + 2 Oxidized [2Fe-2S] ferredoxin (R12423, EC 2.8.1.8). Catalysed by lipoyl synthase: lipA (ACIH2S_04990).
(3) From the substrate of step 1: Octanoyl-[acp] => [Glycine cleavage system H]-N6-octanoyl-L-lysine. Octanoyl-[acp] + Glycine cleavage system H <=> [Glycine cleavage system H]-N6-octanoyl-L-lysine + Acyl-carrier protein (R12428, EC 2.3.1.181). Catalysed by lipoyl(octanoyl) transferase: lipB.
(4) [Glycine cleavage system H]-N6-octanoyl-L-lysine => Dihydrolipoylprotein. [Glycine cleavage system H]-N6-octanoyl-L-lysine + [Fe-S] cluster scaffold protein carrying a [4Fe-4S]2+ cluster + 2 S-Adenosyl-L-methionine + 2 Reduced [2Fe-2S] ferredoxin + 8 H+ <=> Dihydrolipoylprotein + [Fe-S] cluster scaffold protein + 2 Hydrogen sulfide + 4 Fe2+ + 2 L-Methionine + 2 5'-Deoxyadenosine + 2 Oxidized [2Fe-2S] ferredoxin (R12424, EC 2.8.1.8). Catalysed by lipoyl synthase: lipA.

Glutathione biosynthesis, glutamate => glutathione (module M00118, complete in this genome)
(1) L-Glutamate => gamma-L-Glutamyl-L-cysteine. ATP + L-Glutamate + L-Cysteine <=> ADP + Orthophosphate + gamma-L-Glutamyl-L-cysteine (R00894, EC 6.3.2.2). Catalysed by glutamate---cysteine ligase: gshA (ACIH2S_04795).
(2) gamma-L-Glutamyl-L-cysteine => Glutathione. ATP + gamma-L-Glutamyl-L-cysteine + Glycine <=> ADP + Orthophosphate + Glutathione (R00497, EC 6.3.2.3). Catalysed by glutathione synthase: gshB (ACIH2S_04595).

Pimeloyl-ACP biosynthesis, BioC-BioH pathway, malonyl-ACP => pimeloyl-ACP (module M00572, partly present)
(1) Malonyl-[acyl-carrier protein] => Malonyl-[acp] methyl ester. S-Adenosyl-L-methionine + Malonyl-[acyl-carrier protein] <=> S-Adenosyl-L-homocysteine + Malonyl-[acp] methyl ester (R09543, EC 2.1.1.197). Catalysed by malonyl-CoA O-methyltransferase: bioC (ACIH2S_05515).
(2) Malonyl-[acp] methyl ester => 3-Ketoglutaryl-[acp] methyl ester. Malonyl-[acp] methyl ester + Malonyl-[acyl-carrier protein] <=> 3-Ketoglutaryl-[acp] methyl ester + CO2 + Acyl-carrier protein (R10115, EC 2.3.1.179, 2.3.1.41). Catalysed by 3-oxoacyl-[acyl-carrier-protein] synthase I: fabB (ACIH2S_12355); 3-oxoacyl-[acyl-carrier-protein] synthase II: fabF (ACIH2S_11405).
(3) 3-Ketoglutaryl-[acp] methyl ester => 3-Hydroxyglutaryl-[acp] methyl ester. 3-Ketoglutaryl-[acp] methyl ester + NADPH + H+ <=> 3-Hydroxyglutaryl-[acp] methyl ester + NADP+ (R10116, EC 1.1.1.100). Catalysed by 3-oxoacyl-[acyl-carrier protein] reductase: fabG (ACIH2S_11415).
(4) 3-Hydroxyglutaryl-[acp] methyl ester => Enoylglutaryl-[acp] methyl ester. 3-Hydroxyglutaryl-[acp] methyl ester <=> Enoylglutaryl-[acp] methyl ester + H2O (R10117, EC 4.2.1.59). Catalysed by 3-hydroxyacyl-[acyl-carrier-protein] dehydratase: fabZ (ACIH2S_15360).
(5) Enoylglutaryl-[acp] methyl ester => Glutaryl-[acp] methyl ester. Reaction R10118. No gene is listed for this step.
(6) Glutaryl-[acp] methyl ester => 3-Ketopimeloyl-[acp] methyl ester. Glutaryl-[acp] methyl ester + Malonyl-[acyl-carrier protein] <=> 3-Ketopimeloyl-[acp] methyl ester + CO2 + Acyl-carrier protein (R10119, EC 2.3.1.179, 2.3.1.41). Catalysed by 3-oxoacyl-[acyl-carrier-protein] synthase I: fabB; 3-oxoacyl-[acyl-carrier-protein] synthase II: fabF.
(7) 3-Ketopimeloyl-[acp] methyl ester => 3-Hydroxypimeloyl-[acp] methyl ester. 3-Ketopimeloyl-[acp] methyl ester + NADPH + H+ <=> 3-Hydroxypimeloyl-[acp] methyl ester + NADP+ (R10120, EC 1.1.1.100). Catalysed by 3-oxoacyl-[acyl-carrier protein] reductase: fabG.
(8) 3-Hydroxypimeloyl-[acp] methyl ester => Enoylpimeloyl-[acp] methyl ester. 3-Hydroxypimeloyl-[acp] methyl ester <=> Enoylpimeloyl-[acp] methyl ester + H2O (R10121, EC 4.2.1.59). Catalysed by 3-hydroxyacyl-[acyl-carrier-protein] dehydratase: fabZ.
(9) Enoylpimeloyl-[acp] methyl ester => Pimeloyl-[acyl-carrier protein] methyl ester. Reaction R10122. No gene is listed for this step.
(10) Pimeloyl-[acyl-carrier protein] methyl ester => Pimeloyl-[acyl-carrier protein]. Pimeloyl-[acyl-carrier protein] methyl ester + H2O <=> Pimeloyl-[acyl-carrier protein] + Methanol (R09725, EC 3.1.1.85). Catalysed by pimeloyl-[acyl-carrier protein] methyl ester esterase: bioH (ACIH2S_01145).

C1-unit interconversion, prokaryotes (module M00140, partly present)
(1) Tetrahydrofolate => 5,10-Methylenetetrahydrofolate. 5,10-Methylenetetrahydrofolate + Glycine + H2O <=> Tetrahydrofolate + L-Serine (R00945, EC 2.1.2.1). Catalysed by glycine hydroxymethyltransferase: glyA (ACIH2S_12790).
(2) 5,10-Methylenetetrahydrofolate <=> 5,10-Methenyltetrahydrofolate. 5,10-Methylenetetrahydrofolate + NADP+ <=> 5,10-Methenyltetrahydrofolate + NADPH (R01220, EC 1.5.1.5). Catalysed by methylenetetrahydrofolate dehydrogenase (NADP+) / methenyltetrahydrofolate cyclohydrolase: folD (ACIH2S_14520).
(3) 5,10-Methenyltetrahydrofolate <=> 10-Formyltetrahydrofolate. 5,10-Methenyltetrahydrofolate + H2O <=> 10-Formyltetrahydrofolate + H+ (R01655, EC 3.5.4.9). Catalysed by methylenetetrahydrofolate dehydrogenase (NADP+) / methenyltetrahydrofolate cyclohydrolase: folD.
(4) 10-Formyltetrahydrofolate => Tetrahydrofolate. Reaction R00943. No gene is listed for this step.

Further reactions
  Hydrogenobyrinate a,c diamide => Cob(II)yrinate a,c diamide. Hydrogenobyrinate a,c diamide + Cobalt ion + ATP + H2O <=> Cob(II)yrinate a,c diamide + Orthophosphate + ADP + H+ (R05227, EC 6.6.1.2). Catalysed by cobaltochelatase CobS: ACIH2S_03275.
  Cob(II)yrinate a,c diamide => Adenosyl cobyrinate a,c diamide. 2 ATP + 2 Cob(II)yrinate a,c diamide + [Reduced NADPH---hemoprotein reductase] <=> 2 Triphosphate + 2 Adenosyl cobyrinate a,c diamide + [Oxidized NADPH---hemoprotein reductase] (R12184, EC 2.5.1.17). Catalysed by cob(I)alamin adenosyltransferase: cobO (ACIH2S_09870).
  Coproporphyrin III => Fe-coproporphyrin III. Fe-coproporphyrin III + 2 H+ <=> Coproporphyrin III + Fe2+ (R11329, EC 4.99.1.9). Catalysed by protoporphyrin/coproporphyrin ferrochelatase: hemH.
  D-Fructose 6-phosphate => D-Mannose 6-phosphate. D-Mannose 6-phosphate <=> D-Fructose 6-phosphate (R00772, EC 5.3.1.8). Catalysed by mannose-6-phosphate isomerase: manA (ACIH2S_09715).
  D-Glucose 1-phosphate => UDP-glucose. UTP + D-Glucose 1-phosphate <=> Diphosphate + UDP-glucose (R00289, EC 2.7.7.9). Catalysed by UTP--glucose-1-phosphate uridylyltransferase: galU (ACIH2S_10025).
  UDP-glucose => UDP-glucuronate. UDP-glucose + H2O + 2 NAD+ <=> UDP-glucuronate + 2 NADH + 2 H+ (R00286, EC 1.1.1.22). Catalysed by UDPglucose 6-dehydrogenase: ACIH2S_19255.
  Thiamin monophosphate => Thiamine. Thiamin monophosphate + H2O <=> Thiamine + Orthophosphate (R02135, EC 3.1.3.1). Catalysed by alkaline phosphatase: phoA.
  8-Amino-7-(carboxyamino)nonanoate => Dethiobiotin. 8-Amino-7-(carboxyamino)nonanoate + ATP <=> Dethiobiotin + ADP + Orthophosphate (R12934, EC 6.3.3.3). Catalysed by dethiobiotin synthetase: bioD.
  Chorismate => 4-Amino-4-deoxychorismate. Chorismate + L-Glutamine <=> 4-Amino-4-deoxychorismate + L-Glutamate (R01716, EC 2.6.1.85). Catalysed by para-aminobenzoate synthetase component II: ACIH2S_01625; para-aminobenzoate synthetase component I: pabB (ACIH2S_10470).
  4-Amino-4-deoxychorismate => 4-Aminobenzoate. 4-Amino-4-deoxychorismate <=> 4-Aminobenzoate + Pyruvate (R05553, EC 4.1.3.38). Catalysed by 4-amino-4-deoxychorismate lyase: pabC (ACIH2S_11400).
  Heme => Heme O. Heme + H2O + trans,trans-Farnesyl diphosphate <=> Heme O + Diphosphate (R07411, EC 2.5.1.141). Catalysed by heme o synthase: cyoE (ACIH2S_03930).
  GTP => 7,8-Dihydroneopterin 3'-triphosphate. GTP + H2O <=> 7,8-Dihydroneopterin 3'-triphosphate + Formate (R00424, EC 3.5.4.16). Catalysed by GTP cyclohydrolase IA: folE.
  7,8-Dihydroneopterin 3'-triphosphate => 6-Pyruvoyltetrahydropterin. 7,8-Dihydroneopterin 3'-triphosphate <=> 6-Pyruvoyltetrahydropterin + Triphosphate (R04286, EC 4.2.3.12). Catalysed by 6-pyruvoyltetrahydropterin/6-carboxytetrahydropterin synthase: queD (ACIH2S_15205).
  4-Methyl-5-(2-phosphooxyethyl)thiazole + 4-Amino-5-hydroxymethyl-2-methylpyrimidine diphosphate => Thiamin monophosphate. 4-Amino-5-hydroxymethyl-2-methylpyrimidine diphosphate + 4-Methyl-5-(2-phosphooxyethyl)thiazole <=> Diphosphate + Thiamin monophosphate (R03223, EC 2.5.1.3). Catalysed by thiamine-phosphate pyrophosphorylase: thiE.
  NAD+ => NADP+. ATP + NAD+ <=> ADP + NADP+ (R00104, EC 2.7.1.23). Catalysed by NAD+ kinase: nadK (ACIH2S_13280).
  6-Hydroxymethyl-7,8-dihydropterin diphosphate => N-[(7,8-Dihydropterin-6-yl)methyl]-4-(beta-D-ribofuranosyl)aniline 5'-phosphate. 6-Hydroxymethyl-7,8-dihydropterin diphosphate + 4-(beta-D-Ribofuranosyl)aniline 5'-phosphate <=> N-[(7,8-Dihydropterin-6-yl)methyl]-4-(beta-D-ribofuranosyl)aniline 5'-phosphate + Diphosphate (R10339, EC 2.5.1.105). Catalysed by 7,8-dihydropterin-6-yl-methyl-4-(beta-D-ribofuranosyl)aminobenzene 5'-phosphate synthase: ACIH2S_10905.
  Dihydrofolate <=> Folate. Dihydrofolate + NAD+ <=> Folate + NADH + H+ (R02235, EC 1.5.1.3). Catalysed by dihydrofolate reductase: folA.
  Folate => Tetrahydrofolate. Tetrahydrofolate + 2 NAD+ <=> Folate + 2 NADH + 2 H+ (R00937, EC 1.5.1.3). Catalysed by dihydrofolate reductase: folA.
  Tetrahydrofolate <=> THF-L-glutamate. ATP + Tetrahydrofolate + L-Glutamate <=> ADP + Orthophosphate + THF-L-glutamate (R00942, EC 6.3.2.17). Catalysed by dihydrofolate synthase / folylpolyglutamate synthase: folC.
  Folate => Tetrahydrofolate. Tetrahydrofolate + 2 NADP+ <=> Folate + 2 NADPH + 2 H+ (R00940, EC 1.5.1.3). Catalysed by dihydrofolate reductase: folA.
  Dihydrofolate <=> Folate. Dihydrofolate + NADP+ <=> Folate + NADPH + H+ (R02236, EC 1.5.1.3). Catalysed by dihydrofolate reductase: folA.
  UDP-glucuronate <=> UDP-D-galacturonate (R01385, EC 5.1.3.6). Catalysed by UDP-glucuronate 4-epimerase: ACIH2S_19260.
  4-Amino-5-hydroxymethyl-2-methylpyrimidine => 4-Amino-2-methyl-5-(phosphooxymethyl)pyrimidine. ATP + 4-Amino-5-hydroxymethyl-2-methylpyrimidine <=> ADP + 4-Amino-2-methyl-5-(phosphooxymethyl)pyrimidine (R03471, EC 2.7.1.49). Catalysed by hydroxymethylpyrimidine/phosphomethylpyrimidine kinase: thiD.
  Enzyme N6-(dihydrolipoyl)lysine <=> Enzyme N6-(lipoyl)lysine. Enzyme N6-(dihydrolipoyl)lysine + NAD+ <=> Enzyme N6-(lipoyl)lysine + NADH + H+ (R07618, EC 1.8.1.4). Catalysed by dihydrolipoyl dehydrogenase: lpdA (ACIH2S_13965).
  Pyridoxal <=> Pyridoxal phosphate. ATP + Pyridoxal <=> ADP + Pyridoxal phosphate (R00174, EC 2.7.1.35). Catalysed by pyridoxine kinase: pdxY (ACIH2S_08325), pdxK (ACIH2S_08990).
  L-Methionine => S-Adenosyl-L-methionine. Orthophosphate + Diphosphate + S-Adenosyl-L-methionine <=> ATP + L-Methionine + H2O (R00177, EC 2.5.1.6). Catalysed by S-adenosylmethionine synthetase: metK (ACIH2S_14205).
  Nicotinamide => Nicotinate. Nicotinamide + H2O <=> Nicotinate + Ammonia (R01268, EC 3.5.1.19). Catalysed by nicotinamidase/pyrazinamidase: pncA (ACIH2S_10085).
  Nicotinate => Nicotinate D-ribonucleotide. Nicotinate D-ribonucleotide + Diphosphate + ADP + Orthophosphate <=> Nicotinate + 5-Phospho-alpha-D-ribose 1-diphosphate + ATP + H2O + H+ (R01724, EC 6.3.4.21). Catalysed by nicotinate phosphoribosyltransferase: pncB (ACIH2S_06555).
  Cob(I)alamin => Cobamide coenzyme. ATP + Cob(I)alamin <=> Triphosphate + Cobamide coenzyme (R01492, EC 2.5.1.17). Catalysed by cob(I)alamin adenosyltransferase: cobO.
  Pyridoxine <=> Pyridoxine phosphate. ATP + Pyridoxine <=> ADP + Pyridoxine phosphate (R01909, EC 2.7.1.35). Catalysed by pyridoxine kinase: pdxY, pdxK.
  L-Cysteine => [Enzyme]-S-sulfanylcysteine. [Enzyme]-cysteine + L-Cysteine <=> [Enzyme]-S-sulfanylcysteine + L-Alanine (R07460, EC 2.8.1.7). Catalysed by cysteine desulfurase: ACIH2S_12765.
  Octanoic acid => [Lipoyl-carrier protein E2]-N6-octanoyl-L-lysine. ATP + Octanoic acid + Lipoyl-carrier protein E2 <=> [Lipoyl-carrier protein E2]-N6-octanoyl-L-lysine + AMP + Diphosphate (R12429, EC 6.3.1.20). Catalysed by lipoate---protein ligase: ACIH2S_08125.
  7,8-Dihydrobiopterin => Tetrahydrobiopterin. Tetrahydrobiopterin + NADP+ <=> 7,8-Dihydrobiopterin + NADPH + H+ (R11765, EC 1.5.1.3). Catalysed by dihydrofolate reductase: folA.
  THF-polyglutamate <=> THF-polyglutamate. ATP + THF-polyglutamate(n) + L-Glutamate <=> ADP + Orthophosphate + THF-polyglutamate(n+1) (R04241, EC 6.3.2.17). Catalysed by dihydrofolate synthase / folylpolyglutamate synthase: folC.

Other genes on the map
  ACIH2S_17710: SCP2 domain-containing protein [K24843]

Modules complete in this genome
  Riboflavin biosynthesis, plants and bacteria, GTP => riboflavin/FMN/FAD (M00125)
  Tetrahydrofolate biosynthesis, GTP => THF (M00126)
  Thiamine biosynthesis, prokaryotes, AIR (+ DXP/tyrosine) => TMP/TPP (M00127)
  Adenine ribonucleotide biosynthesis, IMP => ADP,ATP (M00049)
  De novo pyrimidine biosynthesis, glutamine (+ PRPP) => UMP (M00051)
  Pyrimidine ribonucleotide biosynthesis, UMP => UDP/UTP,CDP/CTP (M00052)
  NAD biosynthesis, aspartate => quinolinate => NAD (M00115)
  Menaquinone biosynthesis, chorismate (+ polyprenyl-PP) => menaquinol (M00116)
  Ubiquinone biosynthesis, prokaryotes, chorismate (+ polyprenyl-PP) => ubiquinol (M00117)
  Glutathione biosynthesis, glutamate => glutathione (M00118)
  Pantothenate biosynthesis, valine/L-aspartate => pantothenate (M00119)
  Coenzyme A biosynthesis, pantothenate => CoA (M00120)
  Heme biosynthesis, plants and bacteria, glutamate => heme (M00121)
  Biotin biosynthesis, pimeloyl-ACP/CoA => biotin (M00123)
  Pyridoxal phosphate biosynthesis, erythrose-4P => pyridoxal-P (M00124)
  Siroheme biosynthesis, glutamyl-tRNA => siroheme (M00846)
  Lipoic acid biosynthesis, plants and bacteria, octanoyl-ACP => dihydrolipoyl-E2/H (M00881)
  Molybdenum cofactor biosynthesis, GTP => molybdenum cofactor (M00880)
  Ubiquinone biosynthesis, O2-independent, prokaryotes, chorismate (+ polyprenyl-PP) => ubiquinol (M00989)
